29361.42 (emmamglass/ProbioticsAndWomensHealth): Ubiquinone and other terpenoid-quinone biosynthesis
Organism: Faecalimonas nexilis
13 reactions and 11 genes.
The model file names no subsystems; reactions are grouped by the subsystem or pathway that their identifiers have in BiGG, VMH, KEGG or MetaCyc, so a group may be only a fragment of its pathway.
Identifiers like tpi:TREPR_2540 are KEGG genes, often of other species, which seem to stand in for this genome's matching genes.

1. Sephchc Synthase, EC 2.2.1.9
   2-Oxoglutarate + Isochorismate + H+ → 2-Succinyl-5-enolpyruvyl-6-hydroxy-3-cyclohexene-1-carboxylate + CO2  (cytosol)
   Genes: tpi:TREPR_2540

2. R05614, EC 2.1.1.64
   2-Octaprenyl-3-methyl-5-hydroxy-6-methoxy-1,4-benzoquinone + S-Adenosyl-L-methionine ⇌ S-Adenosyl-homocysteine + Ubiquinone-8 + 3 H+  (cytosol)
   Genes: bpro:PMF13cell1_03298 or psab:PSAB_06520

3. S-Adenosyl-L-Methionine:3-(All-Trans-Octaprenyl)Benzene-1,2-Diol 2-O-Methyltransferase, EC 2.1.1.222
   2-Octaprenyl-6-hydroxyphenol + S-Adenosyl-L-methionine ⇌ 2-Octaprenyl-6-methoxyphenol + S-Adenosyl-homocysteine + H+  (cytosol)
   Genes: bpro:PMF13cell1_03298 or psab:PSAB_06520

4. S-Adenosyl-L-Methionine:3-Polyprenylcatechol 1-O-Methyltransferase;, EC 2.1.1.-, 2.1.1.222
   3-Polyprenylcatechol + S-Adenosyl-L-methionine ⇌ 2-Polyprenyl-6-methoxyphenol + S-Adenosyl-homocysteine + H+  (cytosol)
   Genes: bpro:PMF13cell1_03298 or psab:PSAB_06520

5. R08781, EC 2.1.1.114, 2.1.1.64
   2-Polyprenyl-3-methyl-5-hydroxy-6-methoxy-1,4-benzoquinone + S-Adenosyl-L-methionine ⇌ S-Adenosyl-homocysteine + Q  (cytosol)
   Genes: bpro:PMF13cell1_03298 or psab:PSAB_06520

6. R08774, EC 2.1.1.201
   2-Polyprenyl-6-methoxy-1,4-benzoquinone + S-Adenosyl-L-methionine ⇌ 2-Polyprenyl-3-methyl-6-methoxy-1,4-benzoquinone + S-Adenosyl-homocysteine + H+  (cytosol)
   Genes: lsh:CAB17_04050

7. S-Adenosyl-L-Methione:Demethylmenaquinone Methyltransferase, EC 2.1.1.163
   2dmmq7 + S-Adenosyl-L-methionine ⇌ S-Adenosyl-homocysteine + H+ + mql7  (cytosol)
   Genes: lsh:CAB17_04050

8. S-adenosyl-L-methione:demethylmenaquinol methyltransferase, EC 2.1.1.163
   Demethylmenaquinol + S-Adenosyl-L-methionine ⇌ S-Adenosyl-homocysteine + H+ + Menaquinol  (cytosol)
   Genes: lsh:CAB17_04050

9. Nadh:Menaquinone Oxidoreductase, EC 1.6.5.2
   mql7 + NADH + H+ ⇌ Menaquinol + NAD  (cytosol)
   Genes: flm:MY04_2028 or mtp:Mthe_1261 or dat:HRM2_16600

10. rxn03397_c, EC 2.1.1.201
   2-Octaprenyl-6-methoxy-1,4-benzoquinone + S-Adenosyl-L-methionine → 2-Octaprenyl-3-methyl-6-methoxy-1,4-benzoquinone + S-Adenosyl-homocysteine + H+  (cytosol)
   Genes: lsh:CAB17_04050

11. rxn04674, EC 2.1.1.163
   Demethylphylloquinone + S-Adenosyl-L-methionine → Vitamin K1 + S-Adenosyl-homocysteine + H+  (cytosol)
   Genes: lsh:CAB17_04050

12. Tyrosine Transaminase, EC 2.6.1.1, 2.6.1.5, 2.6.1.57
   2-Oxoglutarate + L-Tyrosine ⇌ L-Glutamate + p-hydroxyphenylpyruvate  (cytosol)
   Genes: mdv:C5Q96_00430 or csci:HDCHBGLK_02334 or csci:HDCHBGLK_02333

13. (1R,6R)-6-hydroxy-2-succinylcyclohexa-2,4-diene-1-carboxylate hydrolyase (2-succinylbenzoate-forming), EC 4.2.1.113
   SHCHC → Succinylbenzoate + H2O  (cytosol)
   Genes: aap:NT05HA_0092